A KEGG organism pathway
Organism: Gemmatimonas aurantiaca (Prokaryotes > Bacteria > Gemmatimonadota > Gemmatimonas)
Derived from the reference map by orthology, which does not show that the pathway is active here.

Reaction sequence 1 (genes listed for only part of it):
1. Nitrate => Nitrite. Reaction R00798. No gene is listed for this step.
2. Nitrite => Nitric oxide. Nitric oxide + H2O + Ferricytochrome c <=> Nitrite + Ferrocytochrome c + H+ (R00783, EC 1.7.2.1). Catalysed by nitrite reductase (NO-forming): nirK (GAU_2766). Alternatively: Nitric oxide + H2O + Oxidized azurin <=> Nitrite + Reduced azurin + H+ (R00785, EC 1.7.2.1). Catalysed by nitrite reductase (NO-forming): nirK.
3. Nitric oxide => Nitrous oxide. Reaction R00294. No gene is listed for this step.
4. Nitrous oxide => Nitrogen. Nitrogen + 2 Ferricytochrome c + H2O <=> Nitrous oxide + 2 Ferrocytochrome c + 2 H+ (R02804, EC 1.7.2.4). Catalysed by nitrous-oxide reductase: nosZ (GAU_1385).

The pathway described above: Nitrogen cycle - Gemmatimonas aurantiaca
KEGG pathway gau01310
Class: Pathway map
